Diaphorobacter-nitroreducens (paromita98/RECONSTRUCTION-OF-GENOME-SCALE-METABOLIC-MODEL): menaquinol-6 biosynthesis
Organism: Diaphorobacter nitroreducens
3 reactions and 1 gene.

- S-Adenosyl-L-methionine + Demethylphylloquinone -> H+ + S-Adenosyl-homocysteine + Vitamin K1 in the cytosol. rxn04674 (EC 2.1.1.163), encoded by NZ_CP016278_1_2344291_2343566.
- S-Adenosyl-L-methionine + 2-Demethylmenaquinol 8 -> H+ + S-Adenosyl-homocysteine + Menaquinol 8 in the cytosol. S-adenosylmethione:2-demthylmenaquinole methyltransferase (menaquinone 8) (EC 2.1.1.163), encoded by NZ_CP016278_1_2344291_2343566.
- S-Adenosyl-L-methionine + 2-[(2E,6E,10E,14E,18E)-3,7,11,15,19,23-hexamethyltetracosa-2,6,10,14,18,22-hexaen-1-yl]naphthalene-1,4-diol -> H+ + S-Adenosyl-homocysteine + Menaquinol6 in the cytosol. RXN-9220 (EC 2.1.1.163), encoded by NZ_CP016278_1_2344291_2343566.